One subsystem of 2702.299 (emmamglass/Gardnerella_Pangenome), a genome-scale metabolic model of Gardnerella vaginalis: 3 reactions and 6 genes.
The model file names no subsystems; reactions are grouped by the subsystem or pathway that their identifiers have in BiGG, VMH, KEGG or MetaCyc, so a group may be only a fragment of its pathway.
Identifiers like lru:HMPREF0538_21494 are KEGG genes, often of other species, which seem to stand in for this genome's matching genes.

1. R06099, EC 3.2.1.23
   LacCer + H2O ⇌ alpha-D-Galactose + Glucocerebroside  (cytosol)
   Genes: lru:HMPREF0538_21494 or tsc:TSC_c19250 or lrt:LRI_1651 or lrs:PX52LOC_03356

2. Digalactosylceramide galactohydrolase, EC 3.2.1.22
   Digalactosylceramide + H2O ⇌ Cerebroside + beta D-Galactose  (cytosol)
   Genes: lor:AYI71_00880

3. Sulfatide sulfohydrolase, EC 3.1.6.1, 3.1.6.8
   Sulfatide + H2O ⇌ Sulfate + H+ + Cerebroside  (cytosol)
   Genes: vir:X953_15095

Genes: lru:HMPREF0538_21494, tsc:TSC_c19250, lrt:LRI_1651, lrs:PX52LOC_03356, lor:AYI71_00880, vir:X953_15095

Subsystem: Sphingolipid metabolism